SRR9220596.asm1 (Gibbons-Lab/2021_microbiome_course_data): Heavy Metal Tolerance
Organism: an organism or community that the file does not name
6 reactions and 3 genes.
The model file names no subsystems; reactions are grouped by the subsystem or pathway that their identifiers have in BiGG, VMH, KEGG or MetaCyc, so a group may be only a fragment of its pathway.

reaction | equation | compartment | EC | gene rule | PMID
Arsenite transporter via proton antiport  periplasm | Arsenite [cytosol] + H+ [periplasm] => Arsenite [periplasm] + H+ [cytosol] | several | - | k141_138_19 | -
Cadmium  Cd2  transport out via proton antiport  cytosolexternal | Cadmium [cytosol] + H+ [periplasm] => Cadmium [extracellular space] + H+ [cytosol] | several | - | k141_130_7 | -
Cadmium  Cd2  transport out via proton antiport  periplasmexternal | Cadmium [periplasm] + H+ [periplasm] => Cadmium [extracellular space] + H+ [cytosol] | several | - | k141_130_7 | -
Copper  Cu2  transport out via proton antiport  periplasm | Copper [cytosol] + H+ [periplasm] + Potassium [periplasm] => Copper [periplasm] + H+ [cytosol] + Potassium [cytosol] | several | - | k141_90_603 | -
Zinc  Zn2  transport out via proton antiport  cytosolexternal | H+ [periplasm] + Zinc [cytosol] => H+ [cytosol] + Zinc [extracellular space] | several | - | k141_130_7 | -
Zinc  Zn2  transport out via proton antiport  periplasmexternal | H+ [periplasm] + Zinc [periplasm] => H+ [cytosol] + Zinc [extracellular space] | several | - | k141_130_7 | -

Genes: k141_138_19, k141_130_7, k141_90_603